1196172.3 (emmamglass/PATHGENN): Methane metabolism
Organism: Listeria monocytogenes serotype 4b str. 02-1289
7 reactions and 11 genes.
The model file names no subsystems; reactions are grouped by the subsystem or pathway that their identifiers have in BiGG, VMH, KEGG or MetaCyc, so a group may be only a fragment of its pathway.
Identifiers like lmf:LMOf2365_2168 are KEGG genes, often of other species, which seem to stand in for this genome's matching genes.

- Glycerone-phosphate + Glyceraldehyde3-phosphate ⇌ D-fructose-1,6-bisphosphate in the cytosol. Fructose-Bisphosphate Aldolase, Putative (EC 4.1.2.13), encoded by lmf:LMOf2365_2168 or lmf:LMOf2365_0379 or lmf:LMOf2365_2167.
- H2O + D-fructose-1,6-bisphosphate ⇌ Phosphate + D-fructose-6-phosphate in the cytosol. Fructose-1,6-Bisphosphatase, Putative / D-Fructose-1,6-Bisphosphate 1-Phosphohydrolase, Putative / Fbpase, Putative (EC 3.1.3.11), encoded by lmf:LMOf2365_0847.
- D-arabino-6-Phospho-hex-3-ulose ⇌ D-fructose-6-phosphate in the cytosol. D-Arabino-Hex-3-Ulose-6-Phosphate Isomerase (EC 5.3.1.27), encoded by ciu:G4D55_20120 or jeo:JMA_08730.
- ATP + D-fructose-6-phosphate ⇌ ADP + H+ + D-fructose-1,6-bisphosphate in the cytosol. Phosphofructokinase (EC 2.7.1.11), encoded by lmo:lmo1571.
- 7,8-didemethyl-8-hydroxy-5-deazariboflavin + lactyl-(2)-diphospho-(5')-guanosine → 10-[(2S,3S,4R)-5-{[(1S)-1-carboxylatoethyl phosphonato]oxy}-2,3,4-trihydroxypentyl]-8-hydroxy- 2,4-dioxo-2H,3H,4H,10H-pyrimido[4,5-b]quinolin-3-ide + GMP + H+ in the cytosol. (2S)-Lactyl-2-Diphospho-5'-Guanosine:7,8-Didemethyl-8-Hydroxy-5-Deazariboflavin Lactylphosphotransferase (EC 2.7.8.28), encoded by mfv:Mfer_0319.
- H4MPT + L-Serine ⇌ 5,10-Methylenetetrahydromethanopterin + H2O + Glycine in the cytosol. 5,10-methylenetetrahydromethanopterin:glycine hydroxymethyltransferase (EC 2.1.2.-, 2.1.2.1), encoded by lmf:LMOf2365_2512 or rgl:CS053_14505.
- S-Formylglutathione + H2O ⇌ GSH + Formate + H+ in the cytosol. S-FORMYLGLUTATHIONE-HYDROLASE-RXN (EC 3.1.2.12), encoded by oai:OLEAN_C09750.

Genes: lmf:LMOf2365_2168, lmf:LMOf2365_0379, lmf:LMOf2365_2167, mfv:Mfer_0319, lmf:LMOf2365_0847, ciu:G4D55_20120, jeo:JMA_08730, lmf:LMOf2365_2512, rgl:CS053_14505, lmo:lmo1571, oai:OLEAN_C09750